workspaceFinalTests12thSep (franciscozorrilla/Chalmers-iGEM2018): Streptomycin biosynthesis
Organism: an organism or community that the file does not name
5 reactions.

- dTTP + D-Glucose 1-phosphate → Diphosphate + dTDP-glucose in the system. dTTP:alpha-D-glucose-1-phosphate thymidylyltransferase (EC 2.7.7.24), no gene assigned.
- dTDP-glucose → H2O + 4,6-Dideoxy-4-oxo-dTDP-D-glucose in the system. dTDPglucose 4,6-hydro-lyase (EC 4.2.1.46), no gene assigned.
- 4,6-Dideoxy-4-oxo-dTDP-D-glucose → dTDP-4-dehydro-6-deoxy-L-mannose in the system. dTDP-4-dehydro-6-deoxy-D-glucose 3,5-epimerase (EC 5.1.3.13), no gene assigned.
- NADP+ + dTDP-6-deoxy-L-mannose → dTDP-4-dehydro-6-deoxy-L-mannose + NADPH in the system. dTDP-6-deoxy-L-mannose:NADP+ 4-oxidoreductase (EC 1.1.1.133), no gene assigned.
- D-Glucose 6-phosphate → 1D-myo-Inositol 3-phosphate in the system. 1D-myo-inositol-3-phosphate lyase (isomerizing) (EC 5.5.1.4), no gene assigned.